Pyruvate metabolism in an organism or community that the file does not name
Subsystem of S4_minglc_871_04-11-2021 (andreas-wagner-uzh/community-assembly-2022), a genome-scale metabolic model of an organism or community that the file does not name. It holds 7 reactions.
The model file names no subsystems; reactions are grouped by the subsystem or pathway that their identifiers have in BiGG, VMH, KEGG or MetaCyc, so a group may be only a fragment of its pathway.

reaction | equation | compartment | EC | gene rule | PMID
Acetyl adenylate:CoA ligase (AMP-forming) | CoA + Acetyl adenylate ⇌ AMP + Acetyl-CoA | cytosol | - | - | -
Acetyl-CoA:propanoate CoA-transferase | Acetyl-CoA + ppa ⇌ Acetate + Propionyl-CoA | cytosol | - | - | -
Glyoxylate:oxygen oxidoreductase | O2 + CoA + Pyruvate ⇌ CO2 + Acetyl-CoA + H2O2 | cytosol | - | - | -
ATP:pyruvate,orthophosphate phosphotransferase | ATP + Phosphate + Pyruvate → PPi + AMP + Phosphoenolpyruvate | cytosol | - | - | -
Pyrophosphate:oxaloacetate carboxy-lyase (transphosphorylating) | PPi + Oxaloacetate ⇌ Phosphate + CO2 + Phosphoenolpyruvate | cytosol | - | - | -
LacR | lac-L ⇌ lac-D | cytosol | - | - | -
2-Hydroxyethylenedicarboxylate hydro-lyase | enol-Oxaloacetate ⇌ H2O + 2-Butynedioic acid | cytosol | - | - | -